Anaplerotic Reactions in Microbacterium gubbeenense DSM 15944
Subsystem of EMBL GEMs Microbacterium gubbeenense DSM 15944, a genome-scale metabolic model of Microbacterium gubbeenense DSM 15944. It holds 5 reactions and 5 genes.
The model file names no subsystems; reactions are grouped by the subsystem or pathway that their identifiers have in BiGG, VMH, KEGG or MetaCyc, so a group may be only a fragment of its pathway.

- Isocitrate => Glyoxylate + Succinate in the cytosol. Isocitrate lyase (EC 4.1.3.1), encoded by aceA [WP_029153171_1].
- Acetyl-CoA + Glyoxylate + H2O => CoA + H+ + L-Malate in the cytosol. Malate synthase (EC 2.3.3.9), encoded by aceB [WP_036322421_1].
- H2O + Diphosphate => H+ + 2 Phosphate in the cytosol. Inorganic diphosphatase (EC 3.6.1.1), encoded by G510_RS0103125 [WP_029152417_1] or G510_RS0110665 [WP_029153620_1].
- H2O + Inorganic triphosphate => H+ + Phosphate + Diphosphate in the cytosol. Inorganic triphosphatase (EC 3.6.1.25), encoded by G510_RS0103125 [WP_029152417_1].
- ATP + Oxaloacetate => ADP + CO2 + Phosphoenolpyruvate in the cytosol. Phosphoenolpyruvate carboxykinase (EC 4.1.1.49), encoded by G510_RS15370 [WP_036321931_1].